adenine and adenosine salvage I in an organism or community that the file does not name
Subsystem of Caccosoma_faecigallinarum_corn_gapFilled_adapted (ParkinsonLab/Chicken_microbiome), a genome-scale metabolic model of an organism or community that the file does not name. It holds 15 reactions and 3 genes.

1. Adenosine:phosphate alpha-D-ribosyltransferase, EC 2.4.2.1
   Phosphate + Adenosine ⇌ Adenine + Ribose 1-phosphate  (cytosol)
   Genes: k141_161_36099_36797

2. AMP:diphosphate phospho-D-ribosyltransferase, EC 2.4.2.7
   PRPP + Adenine → H+ + AMP + PPi  (cytosol)
   Genes: k141_203_27699_27190

3. Deoxyadenosine:orthophosphate ribosyltransferase, EC 2.4.2.1
   Phosphate + Deoxyadenosine ⇌ Adenine + deoxyribose-1-phosphate  (cytosol)
   Genes: k141_161_36099_36797

4. Deoxyguanosine:orthophosphate ribosyltransferase, EC 2.4.2.2, 2.4.2.4
   Phosphate + Deoxyguanosine ⇌ Guanine + deoxyribose-1-phosphate  (cytosol)
   Genes: k141_161_36099_36797 or k141_215_21885_23042

5. GMP:diphosphate 5-phospho-alpha-D-ribosyltransferase, EC 2.4.2.7
   PRPP + Guanine → H+ + PPi + GMP  (cytosol)
   Genes: k141_203_27699_27190

6. guanosine:phosphate alpha-D-ribosyltransferase, EC 2.4.2.1
   Phosphate + Guanosine ⇌ Ribose 1-phosphate + Guanine  (cytosol)
   Genes: k141_161_36099_36797

7. inosine:phosphate alpha-D-ribosyltransferase, EC 2.4.2.1
   Phosphate + Inosine ⇌ Ribose 1-phosphate + HYXN  (cytosol)
   Genes: k141_161_36099_36797

8. Deoxyinosine:orthophosphate ribosyltransferase, EC 2.4.2.2, 2.4.2.4
   Phosphate + Deoxyinosine ⇌ deoxyribose-1-phosphate + HYXN  (cytosol)
   Genes: k141_161_36099_36797 or k141_215_21885_23042

9. deoxyuridine:orthophosphate 2-deoxy-D-ribosyltransferase, EC 2.4.2.2, 2.4.2.4
   Phosphate + Deoxyuridine ⇌ Uracil + deoxyribose-1-phosphate  (cytosol)
   Genes: k141_161_36099_36797 or k141_215_21885_23042

10. purine-nucleoside:phosphate ribosyltransferase, EC 2.4.2.1
   Phosphate + Nebularine ⇌ Ribose 1-phosphate + Purine  (cytosol)
   Genes: k141_161_36099_36797

11. N-Ribosylnicotinamide:orthophosphate ribosyltransferase, EC 2.4.2.1
   Phosphate + N-Ribosylnicotinamide → H+ + Ribose 1-phosphate + Nicotinamide  (cytosol)
   Genes: k141_161_36099_36797

12. Nicotinate D-ribonucleoside:orthophosphate ribosyltransferase, EC 2.4.2.1
   Phosphate + Nicotinate D-ribonucleoside → H+ + Ribose 1-phosphate + Niacin  (cytosol)
   Genes: k141_161_36099_36797

13. Xanthosine:orthophosphate ribosyltransferase, EC 2.4.2.1
   Phosphate + Xanthosine → Ribose 1-phosphate + XAN  (cytosol)
   Genes: k141_161_36099_36797

14. 1-(5'-Phosphoribosyl)-5-amino-4-imidazolecarboxamide:pyrophosphate phosphoribosyltransferase, EC 2.4.2.7
   PRPP + 5-Amino-4-imidazolecarboxyamide → H+ + PPi + AICAR  (cytosol)
   Genes: k141_203_27699_27190

15. adenine phosphoribosyltransferase, EC 2.4.2.7
   H+ + PPi + AICAR ⇌ PRPP + C04051  (cytosol)
   Genes: k141_203_27699_27190

Genes: k141_203_27699_27190, k141_161_36099_36797, k141_215_21885_23042